Purine metabolism in Lactobacillus acetotolerans
Subsystem of Lactobacillus acetotolerans strain UBA5470 (Tjmoutinho/Lactobacillus), a genome-scale metabolic model of Lactobacillus acetotolerans. It holds 27 reactions and 18 genes.
The model file names no subsystems; reactions are grouped by the subsystem or pathway that their identifiers have in BiGG, VMH, KEGG or MetaCyc, so a group may be only a fragment of its pathway.

1. guanosine-3',5'-bis(diphosphate) 3'-diphosphohydrolase (rxn00242_c), EC 3.1.7.2
   H2O + Guanosine 3',5'-bis(diphosphate) → PPi + GDP  (cytosol)
   Genes: 1600_._26_._peg_._1057

2. ATP:AMP phosphotransferase (rxn00097_c), EC 2.7.4.3
   ATP + AMP + H+ ⇌ 2 ADP  (cytosol)
   Genes: 1600_._26_._peg_._1012

3. ATP:deoxyguanosine 5'-phosphotransferase (rxn01444_c), EC 2.7.1.113
   ATP + Deoxyguanosine ⇌ ADP + H+ + dGMP  (cytosol)
   Genes: ((1600_._26_._peg_._226 or 1600_._26_._peg_._227) and (1600_._26_._peg_._226 or 1600_._26_._peg_._227)) or (1600_._26_._peg_._226 or 1600_._26_._peg_._227)

4. ATP:(d)GMP phosphotransferase (rxn01509_c), EC 2.7.4.12, 2.7.4.8
   ATP + H+ + dGMP ⇌ ADP + dGDP  (cytosol)
   Genes: 1600_._26_._peg_._1323 or 1600_._26_._peg_._1323

5. Adenosine ribohydrolase (rxn00927_c), EC 3.2.2.1, 3.2.2.7, 3.2.2.8
   H2O + Adenosine ⇌ D-Ribose + Adenine  (cytosol)
   Genes: 1600_._26_._peg_._386

6. Xanthosine ribohydrolase (rxn01545_c), EC 3.2.2.1, 3.2.2.8
   H2O + Xanthosine ⇌ D-Ribose + XAN  (cytosol)
   Genes: 1600_._26_._peg_._386

7. Inosine ribohydrolase (rxn01299_c), EC 3.2.2.1, 3.2.2.2, 3.2.2.8
   H2O + Inosine ⇌ D-Ribose + HYXN  (cytosol)
   Genes: 1600_._26_._peg_._386

8. Guanosine ribohydrolase (rxn01226_c), EC 3.2.2.1, 3.2.2.8
   H2O + Guanosine ⇌ D-Ribose + Guanine  (cytosol)
   Genes: 1600_._26_._peg_._386

9. XMP:pyrophosphate phosphoribosyltransferase (rxn01544_c), EC 2.4.2.22, 2.4.2.8
   PRPP + XAN → PPi + H+ + XMP  (cytosol)
   Genes: 1600_._26_._peg_._773

10. IMP:NAD+ oxidoreductase (rxn00834_c), EC 1.1.1.205
   H2O + NAD + IMP ⇌ NADH + H+ + XMP  (cytosol)
   Genes: 1600_._26_._peg_._1195

11. Xanthosine-5'-phosphate:ammonia ligase (AMP-forming) (rxn00916_c), EC 6.3.4.1, 6.3.5.2
   ATP + NH3 + XMP → PPi + AMP + 3 H+ + GMP  (cytosol)

12. inosine-5'-phosphate:NADP+ oxidoreductase (aminating) (rxn00837_c), EC 1.6.6.8, 1.7.1.7
   NADPH + 2 H+ + GMP → NADP + NH3 + IMP  (cytosol)
   Genes: 1600_._26_._peg_._1132

13. IMP:L-aspartate ligase (GDP-forming) (rxn00838_c), EC 6.3.4.4
   GTP + L-Aspartate + IMP → Phosphate + GDP + 2 H+ + Adenylosuccinate  (cytosol)
   Genes: 1600_._26_._peg_._1131

14. N6-(1,2-dicarboxyethyl)AMP AMP-lyase (fumarate-forming) (rxn00800_c), EC 4.3.2.2
   Adenylosuccinate ⇌ AMP + Fumarate  (cytosol)
   Genes: 1600_._26_._peg_._1130 or 1600_._26_._peg_._1130

15. 1-(5'-Phosphoribosyl)-5-amino-4-(N-succinocarboxamide)-imidazole AMP-lyase (rxn03136_c), EC 4.3.2.2
   SAICAR ⇌ H+ + Fumarate + AICAR  (cytosol)
   Genes: 1600_._26_._peg_._1130 or 1600_._26_._peg_._1130

16. ATP:GMP phosphotransferase (rxn00239_c), EC 2.7.4.8
   ATP + H+ + GMP ⇌ ADP + GDP  (cytosol)
   Genes: 1600_._26_._peg_._1323 or 1600_._26_._peg_._1323

17. AMP:diphosphate phospho-D-ribosyltransferase (rxn00139_c), EC 2.4.2.7, 2.4.2.8
   PRPP + Adenine → PPi + AMP + H+  (cytosol)
   Genes: 1600_._26_._peg_._933

18. ADPribose ribophosphohydrolase (rxn00775_c), EC 3.6.1.-, 3.6.1.13, 3.6.1.21
   H2O + ADPribose → AMP + 2 H+ + ribose-5-phosphate  (cytosol)
   Genes: 1600_._26_._peg_._1126

19. ATP:deoxyadenosine 5'-phosphotransferase (rxn01508_c), EC 2.7.1.76
   ATP + Deoxyadenosine ⇌ ADP + H+ + dAMP  (cytosol)
   Genes: (1600_._26_._peg_._226 or 1600_._26_._peg_._227) and (1600_._26_._peg_._226 or 1600_._26_._peg_._227)

20. ATP:dAMP phosphotransferase (rxn01127_c), EC 2.7.4.11, 2.7.4.3
   ATP + H+ + dAMP ⇌ ADP + dADP  (cytosol)
   Genes: 1600_._26_._peg_._1012

21. ATP:GTP 3'-diphosphotransferase (rxn00303_c), EC 2.7.6.5
   ATP + GTP ⇌ AMP + 2 H+ + Guanosine 5'-triphosphate,3'-diphosphate  (cytosol)
   Genes: 1600_._26_._peg_._1057 or 1600_._26_._peg_._73

22. ATP diphosphate-lyase (cyclizing; 3',5'-cyclic-AMP-forming) (rxn00065_c), EC 4.6.1.1
   ATP → PPi + H+ + cAMP  (cytosol)
   Genes: 1600_._26_._peg_._74 or 1600_._26_._peg_._74

23. 2',3'-Cyclic AMP 3'-nucleotidohydrolase (rxn02521_c), EC 3.1.4.16
   H2O + 2',3'-Cyclic AMP → H+ + 3'-AMP  (cytosol)
   Genes: 1600_._26_._peg_._113

24. 2',3'-Cyclic GMP 3'-nucleotidohydrolase (rxn03483_c), EC 3.1.4.16
   H2O + 2',3'-Cyclic GMP → H+ + Gp  (cytosol)
   Genes: 1600_._26_._peg_._113

25. ATP:adenosine 5'-phosphotransferase (rxn00134_c), EC 2.7.1.20, 2.7.1.74
   ATP + Adenosine ⇌ ADP + AMP + H+  (cytosol)
   Genes: 1600_._26_._peg_._596

26. 5-Hydroxyisourate amidohydrolase (rxn04453_c), EC 3.5.2.17
   H2O + 5-Hydroxyisourate → H+ + 5-Hydroxy-2-oxo-4-ureido-2,5-dihydro-1H-imidazole-5-carboxylate  (cytosol)
   Genes: 1600_._26_._peg_._263

27. rxn04457 (rxn04457_c)
   5-Hydroxy-2-oxo-4-ureido-2,5-dihydro-1H-imidazole-5-carboxylate → CO2 + (R)-Allantoin  (cytosol)

Genes: 1600_._26_._peg_._1130, 1600_._26_._peg_._1057, 1600_._26_._peg_._1132, 1600_._26_._peg_._1012, 1600_._26_._peg_._226, 1600_._26_._peg_._227, 1600_._26_._peg_._386, 1600_._26_._peg_._933, 1600_._26_._peg_._1131, 1600_._26_._peg_._1323, 1600_._26_._peg_._773, 1600_._26_._peg_._1126, 1600_._26_._peg_._73, 1600_._26_._peg_._74, 1600_._26_._peg_._113, 1600_._26_._peg_._1195, 1600_._26_._peg_._596, 1600_._26_._peg_._263